A KEGG organism pathway
Organism: Pontivivens nitratireducens (Prokaryotes > Bacteria > Alphaproteobacteria > Pontivivens) (part 2 of 2)
Genes are placed on KEGG's reference pathway by orthology. The organism may not use every step.

[Further reactions]
L-Methionine <=> S-Adenosyl-L-methionine. Orthophosphate + Diphosphate + S-Adenosyl-L-methionine <=> ATP + L-Methionine + H2O (R00177, EC 2.5.1.6). Catalysed by S-adenosylmethionine synthetase: G8E03_14580.
L-Arogenate <=> L-Tyrosine. L-Arogenate + NAD+ <=> L-Tyrosine + CO2 + NADH + H+ (R00732, EC 1.3.1.43). Catalysed by cyclohexadieny/prephenate dehydrogenase: G8E03_00920.
L-Arogenate <=> L-Phenylalanine. L-Arogenate <=> L-Phenylalanine + H2O + CO2 (R00691, EC 4.2.1.51). Catalysed by prephenate dehydratase: G8E03_13935.
L-Glutamate + L-Cysteine => gamma-L-Glutamyl-L-cysteine. ATP + L-Glutamate + L-Cysteine <=> ADP + Orthophosphate + gamma-L-Glutamyl-L-cysteine (R00894, EC 6.3.2.2). Catalysed by glutamate---cysteine ligase: G8E03_14840.
trans,trans-Farnesyl diphosphate <=> di-trans,poly-cis-Undecaprenyl diphosphate. trans,trans-Farnesyl diphosphate + 8 Isopentenyl diphosphate <=> di-trans,poly-cis-Undecaprenyl diphosphate + 8 Diphosphate (R06447, EC 2.5.1.31). Catalysed by undecaprenyl diphosphate synthase: uppS (G8E03_10905).
trans,trans-Farnesyl diphosphate <=> all-trans-Octaprenyl diphosphate. trans,trans-Farnesyl diphosphate + 5 Isopentenyl diphosphate <=> all-trans-Octaprenyl diphosphate + 5 Diphosphate (R09248, EC 2.5.1.90). Catalysed by octaprenyl-diphosphate synthase: G8E03_06110.
Acyl-carrier protein + Malonyl-CoA <=> Malonyl-[acyl-carrier protein]. Malonyl-CoA + Acyl-carrier protein <=> CoA + Malonyl-[acyl-carrier protein] (R01626, EC 2.3.1.39). Catalysed by [acyl-carrier-protein] S-malonyltransferase: fabD (G8E03_11585).
Acetyl-CoA <=> Malonyl-CoA. ATP + Acetyl-CoA + HCO3- <=> ADP + Orthophosphate + Malonyl-CoA (R00742, EC 6.4.1.2). Catalysed by acetyl-CoA carboxylase, biotin carboxylase subunit: accC (G8E03_11950); acetyl-CoA carboxylase carboxyl transferase subunit alpha: G8E03_06215; acetyl-CoA carboxylase carboxyl transferase subunit beta: G8E03_05325; acetyl-CoA carboxylase biotin carboxyl carrier protein: accB (G8E03_11945); acetyl-CoA/propionyl-CoA/long-chain acyl-CoA carboxylase, biotin carboxylase, biotin carboxyl carrier protein: G8E03_02265, G8E03_02305.
Acetaldehyde <=> Acetate. Acetaldehyde + NAD+ + H2O <=> Acetate + NADH + H+ (R00710, EC 1.2.1.3). Catalysed by aldehyde dehydrogenase (NAD+): G8E03_03710, G8E03_15105.
Acetate <=> Acetyl-CoA. ATP + Acetate + CoA <=> AMP + Diphosphate + Acetyl-CoA (R00235, EC 6.2.1.1). Catalysed by acetyl-CoA synthetase: G8E03_02360, acs (G8E03_07140), G8E03_07860.
Propanoyl-CoA + Acetyl-CoA <=> 2-Methylacetoacetyl-CoA. Propanoyl-CoA + Acetyl-CoA <=> CoA + 2-Methylacetoacetyl-CoA (R00927, EC 2.3.1.16). Catalysed by acetyl-CoA acyltransferase: G8E03_05540, G8E03_12920.
cis-beta-D-Glucosyl-2-hydroxycinnamate <=> cis-2-Hydroxycinnamate. cis-beta-D-Glucosyl-2-hydroxycinnamate + H2O <=> cis-2-Hydroxycinnamate + D-Glucose (R04998, EC 3.2.1.21). Catalysed by beta-glucosidase: G8E03_00070.
Malonyl-CoA <=> Dodecanoyl-[acyl-carrier protein]. Malonyl-CoA + Acetyl-CoA <=> Dodecanoyl-[acyl-carrier protein] (R11671). Catalysed by 3-oxoacyl-[acyl-carrier protein] reductase: G8E03_02285, G8E03_04010, G8E03_09490, fabG (G8E03_11580), G8E03_12825; enoyl-[acyl-carrier protein] reductase I: fabI (G8E03_07945), G8E03_14415; [acyl-carrier-protein] S-malonyltransferase: fabD.
4-Hydroxybenzoyl-CoA <=> 4-Hydroxybenzoate. 4-Hydroxybenzoyl-CoA + H2O <=> 4-Hydroxybenzoate + CoA (R01301, EC 3.1.2.23). Catalysed by 4-hydroxybenzoyl-CoA thioesterase: G8E03_06685.
L-Aspartate <=> Oxaloacetate. L-Aspartate + 2-Oxoglutarate <=> Oxaloacetate + L-Glutamate (R00355, EC 2.6.1.1). Catalysed by aspartate aminotransferase: G8E03_10670; aspartate aminotransferase: G8E03_07085.
Oxaloacetate <=> Phosphoenolpyruvate. ATP + Oxaloacetate <=> ADP + Phosphoenolpyruvate + CO2 (R00341, EC 4.1.1.49). Catalysed by phosphoenolpyruvate carboxykinase (ATP): G8E03_13640.
Pyruvate <=> Phosphoenolpyruvate. ATP + Pyruvate <=> ADP + Phosphoenolpyruvate (R00200, EC 2.7.1.40). Catalysed by pyruvate kinase: pyk (G8E03_13990).
Pyruvate <=> Acetyl-CoA. Pyruvate + CoA + NAD+ <=> Acetyl-CoA + CO2 + NADH + H+ (R00209, EC 1.2.1.104). Catalysed by pyruvate dehydrogenase E1 component subunit alpha: pdhA (G8E03_11450); pyruvate dehydrogenase E1 component subunit beta: G8E03_11455; pyruvate dehydrogenase E1 component: G8E03_02250; dihydrolipoyl dehydrogenase: lpdA; pyruvate dehydrogenase E2 component (dihydrolipoyllysine-residue acetyltransferase): G8E03_11460.
Sinapyl alcohol <=> Syringyl lignin (R03919, EC 1.11.1.21). Catalysed by catalase-peroxidase: katG (G8E03_03165).
Dopamine <=> 3,4-Dihydroxyphenylacetaldehyde. Dopamine + H2O + Oxygen <=> 3,4-Dihydroxyphenylacetaldehyde + Ammonia + Hydrogen peroxide (R04300, EC 1.4.3.4). Catalysed by monoamine oxidase: G8E03_02880.
L-Tyrosine <=> 3-(4-Hydroxyphenyl)pyruvate. L-Tyrosine + 2-Oxoglutarate <=> 3-(4-Hydroxyphenyl)pyruvate + L-Glutamate (R00734, EC 2.6.1.1, 2.6.1.9). Catalysed by aspartate aminotransferase: G8E03_10670; aspartate aminotransferase: G8E03_07085; histidinol-phosphate aminotransferase: G8E03_00915, G8E03_09175.
Coniferyl alcohol <=> Guaiacyl lignin (R02596, EC 1.11.1.21). Catalysed by catalase-peroxidase: katG.
4-Coumaryl alcohol <=> p-Hydroxyphenyl lignin (R04007, EC 1.11.1.21). Catalysed by catalase-peroxidase: katG.
Dimethylallyl diphosphate <=> tRNA containing 6-isopentenyladenosine. Dimethylallyl diphosphate + tRNA adenine <=> Diphosphate + tRNA containing 6-isopentenyladenosine (R01122, EC 2.5.1.75). Catalysed by tRNA dimethylallyltransferase: miaA (G8E03_10975).
Dimethylallyl diphosphate <=> 1-Hydroxy-2-methyl-2-butenyl 4-diphosphate. Dimethylallyl diphosphate + 2 Oxidized ferredoxin + H2O <=> 1-Hydroxy-2-methyl-2-butenyl 4-diphosphate + 2 Reduced ferredoxin + 2 H+ (R08210, EC 1.17.7.4). Catalysed by 4-hydroxy-3-methylbut-2-en-1-yl diphosphate reductase: ispH.
Menaquinone <=> Menaquinol. Menaquinone + H+ + NADH <=> Menaquinol + NAD+ (R02964, EC 1.6.5.2). Catalysed by NAD(P)H dehydrogenase (quinone): wrbA (G8E03_16155).
Isochorismate <=> Salicylate. Isochorismate <=> Salicylate + Pyruvate (R06602, EC 4.2.99.21). Catalysed by isochorismate pyruvate lyase: G8E03_01350.
Phylloquinol <=> Phylloquinone. Phylloquinone + NADH + H+ <=> Phylloquinol + NAD+ (R03816, EC 1.6.5.2). Catalysed by NAD(P)H dehydrogenase (quinone): wrbA.
2-Oxoglutarate <=> Succinyl-CoA. 2-Oxoglutarate + CoA + NAD+ <=> Succinyl-CoA + CO2 + NADH + H+ (R08549, EC 1.2.1.105). Catalysed by 2-oxoglutarate dehydrogenase E1 component: G8E03_14495; dihydrolipoyl dehydrogenase: lpdA; 2-oxoglutarate dehydrogenase E2 component (dihydrolipoamide succinyltransferase): odhB (G8E03_14500).
L-Glutamate <=> 2-Oxoglutarate. 2 L-Glutamate + NADP+ <=> L-Glutamine + 2-Oxoglutarate + NADPH + H+ (R00114, EC 1.4.1.13). Catalysed by glutamate synthase (NADPH) large chain: gltB (G8E03_03130); glutamate synthase (NADPH) small chain: G8E03_03140.
L-Glutamate <=> L-Glutamyl 5-phosphate. ATP + L-Glutamate <=> ADP + L-Glutamyl 5-phosphate (R00239, EC 2.7.2.11). Catalysed by glutamate 5-kinase: G8E03_12105.
L-Glutamate <=> N-Acetyl-L-glutamate. Acetyl-CoA + L-Glutamate <=> CoA + N-Acetyl-L-glutamate (R00259, EC 2.3.1.1). Catalysed by glutamate N-acetyltransferase / amino-acid N-acetyltransferase: argJ (G8E03_00335); N-acetylglutamate synthase: G8E03_04510.
N-Acetyl-L-glutamate <=> N-Acetyl-L-glutamate 5-phosphate. ATP + N-Acetyl-L-glutamate <=> ADP + N-Acetyl-L-glutamate 5-phosphate (R02649, EC 2.7.2.8). Catalysed by acetylglutamate kinase: argB (G8E03_05275).
L-Glutamate + L-Aspartate 4-semialdehyde <=> 2-Oxoglutarate + L-2,4-Diaminobutanoate (R06977, EC 2.6.1.76). Catalysed by diaminobutyrate-2-oxoglutarate transaminase: ectB (G8E03_03475).
Uroporphyrinogen I <=> Coproporphyrinogen I. Uroporphyrinogen I <=> Coproporphyrinogen I + 4 CO2 (R04972, EC 4.1.1.37). Catalysed by uroporphyrinogen decarboxylase: G8E03_14790.
Heme <=> Heme O. Heme + H2O + trans,trans-Farnesyl diphosphate <=> Heme O + Diphosphate (R07411, EC 2.5.1.141). Catalysed by heme o synthase: G8E03_00405.
Heme O <=> Heme A. Heme O + H2O + 2 Acceptor <=> Heme A + 2 Reduced acceptor (R07412, EC 1.17.99.9). Catalysed by heme a synthase: G8E03_09715.
3-Phospho-D-glycerate <=> 3-Phospho-D-glyceroyl phosphate. ATP + 3-Phospho-D-glycerate <=> ADP + 3-Phospho-D-glyceroyl phosphate (R01512, EC 2.7.2.3). Catalysed by phosphoglycerate kinase: G8E03_11435.
3-Phospho-D-glycerate <=> 3-Phosphonooxypyruvate. 3-Phospho-D-glycerate + NAD+ <=> 3-Phosphonooxypyruvate + NADH + H+ (R01513, EC 1.1.1.95). Catalysed by D-3-phosphoglycerate dehydrogenase / 2-oxoglutarate reductase: G8E03_09390.
L-Serine <=> Pyruvate. L-Serine <=> Pyruvate + Ammonia (R00220, EC 4.3.1.17, 4.3.1.19). Catalysed by L-serine dehydratase: G8E03_14095; threonine dehydratase: G8E03_03100, G8E03_14400.
L-Serine <=> O-Phospho-L-serine. O-Phospho-L-serine + H2O <=> L-Serine + Orthophosphate (R00582, EC 3.1.3.3). Catalysed by phosphoserine phosphatase: serB (G8E03_08520).
O-Phospho-L-serine <=> 3-Phosphonooxypyruvate. O-Phospho-L-serine + 2-Oxoglutarate <=> 3-Phosphonooxypyruvate + L-Glutamate (R04173, EC 2.6.1.52). Catalysed by phosphoserine aminotransferase: G8E03_09385.
L-Cystathionine <=> L-Homocysteine. L-Cystathionine + H2O <=> L-Homocysteine + Ammonia + Pyruvate (R01286, EC 4.4.1.13). Catalysed by cysteine-S-conjugate beta-lyase: G8E03_13780.
L-Homocysteine <=> L-Methionine. 5-Methyltetrahydrofolate + L-Homocysteine <=> Tetrahydrofolate + L-Methionine (R00946, EC 2.1.1.13). Catalysed by 5-methyltetrahydrofolate--homocysteine methyltransferase: bmt (G8E03_09940), G8E03_11055.
2-(2'-Methylthio)ethylmalic acid <=> 3-(2'-Methylthio)ethylmalic acid (R08620, EC 4.2.1.170). Catalysed by 3-isopropylmalate/(R)-2-methylmalate dehydratase large subunit: leuC.
2-Oxo-5-methylthiopentanoic acid <=> Homomethionine. 2-Oxo-5-methylthiopentanoic acid + L-Amino acid <=> Homomethionine + 2-Oxo acid (R08622, EC 2.6.1.-). Catalysed by branched-chain amino acid aminotransferase: G8E03_05100, G8E03_05320.
D-Glycerate <=> 2-Phospho-D-glycerate. D-Glycerate + ATP <=> 2-Phospho-D-glycerate + ADP (R08572, EC 2.7.1.165). Catalysed by glycerate 2-kinase: G8E03_14235.
2-Phospho-D-glycerate <=> Phosphoenolpyruvate. 2-Phospho-D-glycerate <=> Phosphoenolpyruvate + H2O (R00658, EC 4.2.1.11). Catalysed by enolase 1/2/3: eno (G8E03_10335).
2-Phospho-D-glycerate <=> 3-Phospho-D-glycerate (R01518, EC 5.4.2.12). Catalysed by 2,3-bisphosphoglycerate-independent phosphoglycerate mutase: G8E03_13090.
Ammonia <=> L-Glutamine. L-Glutamine + H2O <=> L-Glutamate + Ammonia (R00256, EC 3.5.1.2, 6.3.5.5). Catalysed by glutaminase: G8E03_01205; carbamoyl-phosphate synthase large subunit: carB; carbamoyl-phosphate synthase small subunit: carA; phosphoribosylformylglycinamidine synthase subunit PurQ / glutaminase: purQ (G8E03_10295).
L-Proline <=> (S)-1-Pyrroline-5-carboxylate. L-Proline + NAD+ <=> (S)-1-Pyrroline-5-carboxylate + NADH + H+ (R01248, EC 1.5.1.2). Catalysed by pyrroline-5-carboxylate reductase: G8E03_05625.
L-Proline <=> (S)-1-Pyrroline-5-carboxylate. L-Proline + NADP+ <=> (S)-1-Pyrroline-5-carboxylate + NADPH + H+ (R01251, EC 1.5.1.2). Catalysed by pyrroline-5-carboxylate reductase: G8E03_05625.
L-Proline <=> (S)-1-Pyrroline-5-carboxylate. L-Proline + Quinone <=> (S)-1-Pyrroline-5-carboxylate + Hydroquinone (R01253, EC 1.5.5.2). Catalysed by RHH-type transcriptional regulator, proline utilization regulon repressor / proline dehydrogenase / delta 1-pyrroline-5-carboxylate dehydrogenase: putA (G8E03_13165).
ATP + Glycerol <=> ADP + sn-Glycerol 3-phosphate (R00847, EC 2.7.1.30). Catalysed by glycerol kinase: glpK (G8E03_08115).
Links D-Glyceraldehyde and D-Glycerate. D-Glyceraldehyde + NAD+ + H2O <=> D-Glycerate + NADH + H+ (R01752, EC 1.2.1.3). Catalysed by aldehyde dehydrogenase (NAD+): G8E03_03710, G8E03_15105.
Phosphatidate <=> CDP-diacylglycerol. CTP + Phosphatidate <=> Diphosphate + CDP-diacylglycerol (R01799, EC 2.7.7.41). Catalysed by phosphatidate cytidylyltransferase: G8E03_10900.
CDP-diacylglycerol <=> Phosphatidylcholine. CDP-diacylglycerol + Choline <=> CMP + Phosphatidylcholine (R05794, EC 2.7.8.24). Catalysed by phosphatidylcholine synthase: G8E03_14830.
Phosphatidate <=> 1-Acyl-sn-glycerol 3-phosphate. Phosphatidate + CoA <=> 1-Acyl-sn-glycerol 3-phosphate + Acyl-CoA (R02241, EC 2.3.1.51). Catalysed by 1-acyl-sn-glycerol-3-phosphate acyltransferase: G8E03_06210.
ADP <=> ATP. ATP + NDP <=> ADP + Nucleoside triphosphate (R00331, EC 2.7.4.6). Catalysed by nucleoside-diphosphate kinase: ndk (G8E03_10560).
L-Glutamate 5-semialdehyde <=> L-Glutamyl 5-phosphate. L-Glutamate 5-semialdehyde + Orthophosphate + NADP+ <=> L-Glutamyl 5-phosphate + NADPH + H+ (R03313, EC 1.2.1.41). Catalysed by glutamate-5-semialdehyde dehydrogenase: G8E03_12095.
N-Acetyl-L-glutamate 5-semialdehyde <=> N-Acetyl-L-glutamate 5-phosphate. N-Acetyl-L-glutamate 5-semialdehyde + Orthophosphate + NADP+ <=> N-Acetyl-L-glutamate 5-phosphate + NADPH + H+ (R03443, EC 1.2.1.38). Catalysed by N-acetyl-gamma-glutamyl-phosphate reductase: G8E03_09745.
L-Ornithine <=> Putrescine. L-Ornithine <=> Putrescine + CO2 (R00670, EC 4.1.1.17). Catalysed by ornithine decarboxylase: G8E03_14585.
sn-Glycerol 3-phosphate <=> Glycerone phosphate. sn-Glycerol 3-phosphate + NAD+ <=> Glycerone phosphate + NADH + H+ (R00842, EC 1.1.1.94). Catalysed by glycerol-3-phosphate dehydrogenase (NAD(P)+): G8E03_07995.
sn-Glycerol 3-phosphate <=> Glycerone phosphate. sn-Glycerol 3-phosphate + NADP+ <=> Glycerone phosphate + NADPH + H+ (R00844, EC 1.1.1.94). Catalysed by glycerol-3-phosphate dehydrogenase (NAD(P)+): G8E03_07995.
sn-Glycerol 3-phosphate <=> Glycerone phosphate. sn-Glycerol 3-phosphate + FAD <=> Glycerone phosphate + FADH2 (R00848, EC 1.1.5.3). Catalysed by glycerol-3-phosphate dehydrogenase: glpD (G8E03_07540).
sn-Glycerol 3-phosphate <=> 1-Acyl-sn-glycerol 3-phosphate. sn-Glycerol 3-phosphate + Acyl-CoA <=> 1-Acyl-sn-glycerol 3-phosphate + CoA (R00851, EC 2.3.1.15). Catalysed by glycerol-3-phosphate O-acyltransferase: G8E03_02240.
sn-Glycerol 3-phosphate <=> 1-Acyl-sn-glycerol 3-phosphate. Acyl phosphate + sn-Glycerol 3-phosphate <=> 1-Acyl-sn-glycerol 3-phosphate + Orthophosphate (R12241, EC 2.3.1.275). Catalysed by acyl phosphate:glycerol-3-phosphate acyltransferase: plsY (G8E03_03350).
D-Ribulose 5-phosphate <=> D-Xylulose 5-phosphate (R01529, EC 5.1.3.1). Catalysed by ribulose-phosphate 3-epimerase: G8E03_10425.
2-Polyprenyl-6-methoxyphenol <=> 2-Polyprenyl-6-methoxy-1,4-benzoquinone. 2-Polyprenyl-6-methoxyphenol + Oxygen <=> 2-Polyprenyl-6-methoxy-1,4-benzoquinone + H2O (R08773, EC 1.14.13.-). Catalysed by 2-octaprenyl-6-methoxyphenol hydroxylase: G8E03_09650, G8E03_14275.
2-Polyprenyl-6-methoxy-1,4-benzoquinone <=> 2-Polyprenyl-3-methyl-6-methoxy-1,4-benzoquinone. 2-Polyprenyl-6-methoxy-1,4-benzoquinone + S-Adenosyl-L-methionine <=> 2-Polyprenyl-3-methyl-6-methoxy-1,4-benzoquinone + S-Adenosyl-L-homocysteine (R08774). Catalysed by demethylmenaquinone methyltransferase / 2-methoxy-6-polyprenyl-1,4-benzoquinol methylase: ubiE.
D-Fructose 6-phosphate <=> D-Fructose 1,6-bisphosphate. ATP + D-Fructose 6-phosphate <=> ADP + D-Fructose 1,6-bisphosphate (R00756, EC 2.7.1.11). Catalysed by 6-phosphofructokinase 2: G8E03_12360.
D-Fructose 1,6-bisphosphate <=> Glycerone phosphate + D-Glyceraldehyde 3-phosphate (R01068, EC 4.1.2.13). Catalysed by fructose-bisphosphate aldolase, class I: G8E03_11440.
D-Glyceraldehyde 3-phosphate <=> Glycerone phosphate (R01015, EC 5.3.1.1). Catalysed by triosephosphate isomerase (TIM): G8E03_08185.
D-Glyceraldehyde 3-phosphate <=> 3-Phospho-D-glyceroyl phosphate. D-Glyceraldehyde 3-phosphate + Orthophosphate + NAD+ <=> 3-Phospho-D-glyceroyl phosphate + NADH + H+ (R01061, EC 1.2.1.12). Catalysed by glyceraldehyde 3-phosphate dehydrogenase (phosphorylating): gap (G8E03_11145).
D-Glyceraldehyde 3-phosphate + D-Fructose 6-phosphate <=> D-Erythrose 4-phosphate + D-Xylulose 5-phosphate. D-Fructose 6-phosphate + D-Glyceraldehyde 3-phosphate <=> D-Erythrose 4-phosphate + D-Xylulose 5-phosphate (R01067, EC 2.2.1.1). Catalysed by transketolase: tkt (G8E03_11425).
D-Glyceraldehyde 3-phosphate + Sedoheptulose 7-phosphate <=> D-Xylulose 5-phosphate + D-Ribose 5-phosphate. Sedoheptulose 7-phosphate + D-Glyceraldehyde 3-phosphate <=> D-Ribose 5-phosphate + D-Xylulose 5-phosphate (R01641, EC 2.2.1.1). Catalysed by transketolase: tkt.
D-Ribose 5-phosphate <=> 5-Phospho-alpha-D-ribose 1-diphosphate. ATP + D-Ribose 5-phosphate <=> AMP + 5-Phospho-alpha-D-ribose 1-diphosphate (R01049, EC 2.7.6.1). Catalysed by ribose-phosphate pyrophosphokinase: G8E03_03805.
D-Ribose 5-phosphate <=> D-Ribulose 5-phosphate (R01056, EC 5.3.1.6). Catalysed by ribose 5-phosphate isomerase A: rpiA (G8E03_13835).
D-Glyceraldehyde 3-phosphate + Sedoheptulose 7-phosphate <=> D-Erythrose 4-phosphate + D-Fructose 6-phosphate. Sedoheptulose 7-phosphate + D-Glyceraldehyde 3-phosphate <=> D-Erythrose 4-phosphate + D-Fructose 6-phosphate (R08575, EC 2.2.1.2). Catalysed by transaldolase: fsa (G8E03_14805).
D-Fructose 6-phosphate <=> D-Fructose 1,6-bisphosphate. D-Fructose 1,6-bisphosphate + H2O <=> D-Fructose 6-phosphate + Orthophosphate (R00762, EC 3.1.3.11). Catalysed by fructose-1,6-bisphosphatase II / sedoheptulose-1,7-bisphosphatase: glpX (G8E03_14670).
2-Oxoadipate <=> Glutaryl-CoA. 2-Oxoadipate + CoA + NAD+ <=> Glutaryl-CoA + CO2 + NADH + H+ (R01933, EC 1.2.1.-). Catalysed by dihydrolipoyl dehydrogenase: lpdA; 2-oxoglutarate dehydrogenase E2 component (dihydrolipoamide succinyltransferase): odhB.
Glutaryl-CoA <=> Crotonoyl-CoA. Glutaryl-CoA + Electron-transferring flavoprotein <=> Crotonoyl-CoA + Reduced electron-transferring flavoprotein + CO2 (R02488, EC 1.3.8.6). Catalysed by glutaryl-CoA dehydrogenase: G8E03_01725.
Indole <=> L-Tryptophan. L-Serine + Indole <=> L-Tryptophan + H2O (R00674, EC 4.2.1.20). Catalysed by tryptophan synthase alpha chain: G8E03_14510; tryptophan synthase beta chain: trpB.
Agmatine <=> Putrescine. Agmatine + H2O <=> Putrescine + Urea (R01157, EC 3.5.3.11). Catalysed by agmatinase: speB (G8E03_01995).
Propanoyl-CoA <=> (S)-Methylmalonyl-CoA. ATP + Propanoyl-CoA + HCO3- <=> ADP + Orthophosphate + (S)-Methylmalonyl-CoA (R01859, EC 6.4.1.3). Catalysed by propionyl-CoA carboxylase alpha subunit: G8E03_05815; propionyl-CoA carboxylase beta subunit: G8E03_05785; acetyl-CoA/propionyl-CoA/long-chain acyl-CoA carboxylase, biotin carboxylase, biotin carboxyl carrier protein: G8E03_02265, G8E03_02305.
Prephenate <=> 3-(4-Hydroxyphenyl)pyruvate. Prephenate + NAD+ <=> 3-(4-Hydroxyphenyl)pyruvate + CO2 + NADH + H+ (R01728, EC 1.3.1.12). Catalysed by cyclohexadieny/prephenate dehydrogenase: G8E03_00920.
Isocitrate <=> Oxalosuccinate. Isocitrate + NADP+ <=> Oxalosuccinate + NADPH + H+ (R01899, EC 1.1.1.42). Catalysed by isocitrate dehydrogenase: G8E03_10070, G8E03_17070.
Oxalosuccinate <=> 2-Oxoglutarate. Oxalosuccinate <=> 2-Oxoglutarate + CO2 (R00268, EC 1.1.1.42). Catalysed by isocitrate dehydrogenase: G8E03_10070, G8E03_17070.
(S)-Malate <=> Fumarate. (S)-Malate <=> Fumarate + H2O (R01082, EC 4.2.1.2). Catalysed by fumarate hydratase, class II: fumC (G8E03_06790).
D-Glucose 1-phosphate <=> alpha-D-Glucose 6-phosphate (R00959, EC 5.4.2.2). Catalysed by phosphoglucomutase: G8E03_05595.
alpha-D-Glucose 6-phosphate <=> beta-D-Glucose 6-phosphate (R02739, EC 5.3.1.9). Catalysed by glucose-6-phosphate isomerase: pgi (G8E03_03855).
beta-D-Glucose 6-phosphate <=> D-Glucono-1,5-lactone 6-phosphate. beta-D-Glucose 6-phosphate + NADP+ <=> D-Glucono-1,5-lactone 6-phosphate + NADPH + H+ (R02736, EC 1.1.1.363, 1.1.1.49). Catalysed by glucose-6-phosphate 1-dehydrogenase: zwf (G8E03_00030).
D-Glucono-1,5-lactone 6-phosphate <=> 6-Phospho-D-gluconate. D-Glucono-1,5-lactone 6-phosphate + H2O <=> 6-Phospho-D-gluconate (R02035, EC 3.1.1.31). Catalysed by 6-phosphogluconolactonase: pgl (G8E03_00025).
beta-D-Glucose 6-phosphate <=> D-Glucono-1,5-lactone 6-phosphate. beta-D-Glucose 6-phosphate + NAD+ <=> D-Glucono-1,5-lactone 6-phosphate + NADH + H+ (R10907, EC 1.1.1.363). Catalysed by glucose-6-phosphate 1-dehydrogenase: zwf.
alpha-D-Glucose 6-phosphate <=> beta-D-Fructose 6-phosphate (R02740, EC 5.3.1.9). Catalysed by glucose-6-phosphate isomerase: pgi.
alpha-D-Glucose 6-phosphate <=> D-Fructose 6-phosphate (R13199, EC 5.3.1.9). Catalysed by glucose-6-phosphate isomerase: pgi.
D-Glucose 1-phosphate <=> D-Glucose 6-phosphate (R08639, EC 5.4.2.2). Catalysed by phosphoglucomutase: G8E03_05595.
D-Gluconic acid <=> 6-Phospho-D-gluconate. ATP + D-Gluconic acid <=> ADP + 6-Phospho-D-gluconate (R01737, EC 2.7.1.12). Catalysed by gluconokinase: G8E03_06955.
D-Glucose 6-phosphate <=> D-Fructose 6-phosphate (R00771, EC 5.3.1.9). Catalysed by glucose-6-phosphate isomerase: pgi.
1D-myo-Inositol 3-phosphate <=> myo-Inositol. 1D-myo-Inositol 3-phosphate + H2O <=> myo-Inositol + Orthophosphate (R01187, EC 3.1.3.25). Catalysed by myo-inositol-1(or 4)-monophosphatase: G8E03_00490, G8E03_08660.
Starch <=> D-Glucose 1-phosphate. Starch + Orthophosphate <=> Amylose + D-Glucose 1-phosphate (R02111, EC 2.4.1.1). Catalysed by glycogen phosphorylase: G8E03_06420.
L-Homoserine <=> O-Succinyl-L-homoserine. Succinyl-CoA + L-Homoserine <=> CoA + O-Succinyl-L-homoserine (R01777, EC 2.3.1.46). Catalysed by homoserine O-succinyltransferase/O-acetyltransferase: G8E03_11250.
O-Succinyl-L-homoserine <=> Succinate + L-Cystathionine. O-Succinyl-L-homoserine + L-Cysteine <=> L-Cystathionine + Succinate (R03260, EC 2.5.1.48). Catalysed by cystathionine gamma-synthase: G8E03_11010.
Succinate <=> Succinyl-CoA. ATP + Succinate + CoA <=> ADP + Orthophosphate + Succinyl-CoA (R00405, EC 6.2.1.5). Catalysed by succinyl-CoA synthetase alpha subunit: sucD (G8E03_14485); succinyl-CoA synthetase beta subunit: sucC (G8E03_14465).
Succinate <=> Fumarate. Quinone + Succinate <=> Hydroquinone + Fumarate (R02164, EC 1.3.5.1). Catalysed by succinate dehydrogenase flavoprotein subunit: G8E03_14635; succinate dehydrogenase iron-sulfur subunit: G8E03_14645; succinate dehydrogenase cytochrome b subunit: sdhC (G8E03_14625); succinate dehydrogenase membrane anchor subunit: sdhD (G8E03_14630).
L-Threonine <=> Glycine. L-Threonine <=> Glycine + Acetaldehyde (R00751, EC 4.1.2.48). Catalysed by threonine aldolase: G8E03_03825.
L-Threonine <=> 2-Oxobutanoate. L-Threonine <=> 2-Oxobutanoate + Ammonia (R00996, EC 4.3.1.19). Catalysed by threonine dehydratase: G8E03_03100, G8E03_14400.
Penicillin <=> 6-Aminopenicillanate. Penicillin + H2O <=> Carboxylate + 6-Aminopenicillanate (R02170, EC 3.5.1.11). Catalysed by penicillin G amidase: G8E03_10415, G8E03_16580.
Fe-coproporphyrin III <=> Coproporphyrin III. Fe-coproporphyrin III + 2 H+ <=> Coproporphyrin III + Fe2+ (R11329, EC 4.99.1.9). Catalysed by protoporphyrin/coproporphyrin ferrochelatase: G8E03_00350.
Aminofructose 6-phosphate <=> Iminoerythrose 4-phosphate. Aminofructose 6-phosphate + D-Ribose 5-phosphate <=> Iminoerythrose 4-phosphate + Sedoheptulose 7-phosphate (R06590, EC 2.2.1.1). Catalysed by transketolase: tkt.
AMP <=> ADP. ATP + AMP <=> 2 ADP (R00127, EC 2.7.4.3). Catalysed by adenylate kinase: G8E03_04820.
IMP <=> 1-(5'-Phosphoribosyl)-5-formamido-4-imidazolecarboxamide. IMP + H2O <=> 1-(5'-Phosphoribosyl)-5-formamido-4-imidazolecarboxamide (R01127, EC 3.5.4.10). Catalysed by phosphoribosylaminoimidazolecarboxamide formyltransferase / IMP cyclohydrolase: purH (G8E03_02850).
IMP <=> Xanthosine 5'-phosphate. IMP + NAD+ + H2O <=> Xanthosine 5'-phosphate + NADH + H+ (R01130, EC 1.1.1.205). Catalysed by IMP dehydrogenase: guaB (G8E03_10010).
Xanthosine 5'-phosphate <=> Xanthine. Xanthosine 5'-phosphate + Diphosphate <=> Xanthine + 5-Phospho-alpha-D-ribose 1-diphosphate (R02142, EC 2.4.2.22, 2.4.2.8). Catalysed by hypoxanthine phosphoribosyltransferase: hpt (G8E03_09685); xanthine phosphoribosyltransferase: gpt (G8E03_07940).
Xanthosine 5'-phosphate <=> Xanthosine. Xanthosine 5'-phosphate + H2O <=> Xanthosine + Orthophosphate (R02719, EC 3.1.3.5). Catalysed by 5'/3'-nucleotidase: surE (G8E03_09545); 5'-nucleotidase / UDP-sugar diphosphatase: G8E03_14205.
Xanthosine <=> Xanthine. Xanthosine + Orthophosphate <=> Xanthine + alpha-D-Ribose 1-phosphate (R02297, EC 2.4.2.1). Catalysed by purine-nucleoside phosphorylase: G8E03_05900.
L-Asparagine <=> L-Aspartate. L-Asparagine + H2O <=> L-Aspartate + Ammonia (R00485, EC 3.5.1.1). Catalysed by L-asparaginase: G8E03_08795.
Sulfate <=> Adenylyl sulfate. ATP + Sulfate <=> Diphosphate + Adenylyl sulfate (R00529, EC 2.7.7.4). Catalysed by sulfate adenylyltransferase: G8E03_15785.
N-Acetylornithine <=> L-Ornithine. N-Acetylornithine + H2O <=> Acetate + L-Ornithine (R00669, EC 3.5.1.16). Catalysed by acetylornithine deacetylase: argE (G8E03_09420).
Ethanol <=> Acetaldehyde. Ethanol + NAD+ <=> Acetaldehyde + NADH + H+ (R00754, EC 1.1.1.1). Catalysed by S-(hydroxymethyl)glutathione dehydrogenase / alcohol dehydrogenase: G8E03_01895.
5-Phosphoribosylamine <=> 5-Phospho-alpha-D-ribose 1-diphosphate. 5-Phosphoribosylamine + Diphosphate + L-Glutamate <=> L-Glutamine + 5-Phospho-alpha-D-ribose 1-diphosphate + H2O (R01072, EC 2.4.2.14). Catalysed by amidophosphoribosyltransferase: G8E03_11675.
L-Leucine <=> 4-Methyl-2-oxopentanoate. L-Leucine + 2-Oxoglutarate <=> 4-Methyl-2-oxopentanoate + L-Glutamate (R01090, EC 2.6.1.42). Catalysed by branched-chain amino acid aminotransferase: G8E03_05100, G8E03_05320.
Butanoyl-CoA <=> Crotonoyl-CoA. Butanoyl-CoA + FAD <=> FADH2 + Crotonoyl-CoA (R01175, EC 1.3.8.1, 1.3.8.7). Catalysed by butyryl-CoA dehydrogenase: G8E03_16905; acyl-CoA dehydrogenase: G8E03_02260, G8E03_02395, G8E03_02685, G8E03_02745, G8E03_07230, G8E03_09990, G8E03_12870, G8E03_15280.
alpha-D-Glucose <=> beta-D-Glucose (R01602, EC 5.1.3.3). Catalysed by aldose 1-epimerase: G8E03_11000.
Apo-[acyl-carrier protein] <=> Acyl-carrier protein. CoA + Apo-[acyl-carrier protein] <=> Adenosine 3',5'-bisphosphate + Acyl-carrier protein (R01625, EC 2.7.8.7). Catalysed by holo-[acyl-carrier protein] synthase: G8E03_13695.
(S)-3-Hydroxybutanoyl-CoA <=> Acetoacetyl-CoA. (S)-3-Hydroxybutanoyl-CoA + NAD+ <=> Acetoacetyl-CoA + NADH + H+ (R01975, EC 1.1.1.35). Catalysed by 3-hydroxyacyl-CoA dehydrogenase / enoyl-CoA hydratase / 3-hydroxybutyryl-CoA epimerase: G8E03_09290.
N-Acetylornithine <=> N-Acetyl-L-glutamate 5-semialdehyde. N-Acetylornithine + 2-Oxoglutarate <=> N-Acetyl-L-glutamate 5-semialdehyde + L-Glutamate (R02283, EC 2.6.1.11). Catalysed by acetylornithine/N-succinyldiaminopimelate aminotransferase: G8E03_00855.
Prunasin <=> Mandelonitrile. Prunasin + H2O <=> Mandelonitrile + D-Glucose (R02558, EC 3.2.1.21). Catalysed by beta-glucosidase: G8E03_00070.
Prunasin <=> Amygdalin. Prunasin + D-Glucose <=> Amygdalin + H2O (R02985, EC 3.2.1.21). Catalysed by beta-glucosidase: G8E03_00070.
(S)-3-Hydroxybutanoyl-CoA <=> Crotonoyl-CoA. (S)-3-Hydroxybutanoyl-CoA <=> Crotonoyl-CoA + H2O (R03026, EC 4.2.1.150, 4.2.1.17). Catalysed by short-chain-enoyl-CoA hydratase: G8E03_01640, G8E03_09030; 3-hydroxyacyl-CoA dehydrogenase / enoyl-CoA hydratase / 3-hydroxybutyryl-CoA epimerase: G8E03_09290.
(S)-2-Methylbutanoyl-CoA <=> 2-Methylbut-2-enoyl-CoA. (S)-2-Methylbutanoyl-CoA + Acceptor <=> 2-Methylbut-2-enoyl-CoA + Reduced acceptor (R03172, EC 1.3.8.1, 1.3.8.7). Catalysed by butyryl-CoA dehydrogenase: G8E03_16905; acyl-CoA dehydrogenase: G8E03_02260, G8E03_02395, G8E03_02685, G8E03_02745, G8E03_07230, G8E03_09990, G8E03_12870, G8E03_15280.
5-Phosphoribosylamine <=> 5'-Phosphoribosylglycinamide. ATP + 5-Phosphoribosylamine + Glycine <=> ADP + Orthophosphate + 5'-Phosphoribosylglycinamide (R04144, EC 6.3.4.13). Catalysed by phosphoribosylamine---glycine ligase: purD (G8E03_13095).
5'-Phosphoribosylglycinamide <=> 5'-Phosphoribosyl-N-formylglycinamide. 10-Formyltetrahydrofolate + 5'-Phosphoribosylglycinamide <=> Tetrahydrofolate + 5'-Phosphoribosyl-N-formylglycinamide (R04325, EC 2.1.2.2). Catalysed by phosphoribosylglycinamide formyltransferase 1: G8E03_11140.
5'-Phosphoribosyl-N-formylglycinamide <=> 2-(Formamido)-N1-(5'-phosphoribosyl)acetamidine. ATP + 5'-Phosphoribosyl-N-formylglycinamide + L-Glutamine + H2O <=> ADP + Orthophosphate + 2-(Formamido)-N1-(5'-phosphoribosyl)acetamidine + L-Glutamate (R04463, EC 6.3.5.3). Catalysed by phosphoribosylformylglycinamidine synthase subunit PurS: purS (G8E03_10300); phosphoribosylformylglycinamidine synthase subunit PurQ / glutaminase: purQ; phosphoribosylformylglycinamidine synthase subunit PurL: purL (G8E03_11385).
2-(Formamido)-N1-(5'-phosphoribosyl)acetamidine <=> Aminoimidazole ribotide. ATP + 2-(Formamido)-N1-(5'-phosphoribosyl)acetamidine <=> ADP + Orthophosphate + Aminoimidazole ribotide (R04208, EC 6.3.3.1). Catalysed by phosphoribosylformylglycinamidine cyclo-ligase: G8E03_11135.
Aminoimidazole ribotide <=> 5-Carboxyamino-1-(5-phospho-D-ribosyl)imidazole. ATP + Aminoimidazole ribotide + HCO3- <=> ADP + Orthophosphate + 5-Carboxyamino-1-(5-phospho-D-ribosyl)imidazole (R07404, EC 6.3.4.18). Catalysed by 5-(carboxyamino)imidazole ribonucleotide synthase: G8E03_14925.
5-Carboxyamino-1-(5-phospho-D-ribosyl)imidazole <=> 1-(5-Phospho-D-ribosyl)-5-amino-4-imidazolecarboxylate (R07405, EC 5.4.99.18). Catalysed by 5-(carboxyamino)imidazole ribonucleotide mutase: purE (G8E03_14920).
1-(5-Phospho-D-ribosyl)-5-amino-4-imidazolecarboxylate <=> 1-(5'-Phosphoribosyl)-5-amino-4-(N-succinocarboxamide)-imidazole. ATP + 1-(5-Phospho-D-ribosyl)-5-amino-4-imidazolecarboxylate + L-Aspartate <=> ADP + Orthophosphate + 1-(5'-Phosphoribosyl)-5-amino-4-(N-succinocarboxamide)-imidazole (R04591, EC 6.3.2.6). Catalysed by phosphoribosylaminoimidazole-succinocarboxamide synthase: G8E03_10310.
1-(5'-Phosphoribosyl)-5-amino-4-(N-succinocarboxamide)-imidazole <=> 1-(5'-Phosphoribosyl)-5-amino-4-imidazolecarboxamide. 1-(5'-Phosphoribosyl)-5-amino-4-(N-succinocarboxamide)-imidazole <=> Fumarate + 1-(5'-Phosphoribosyl)-5-amino-4-imidazolecarboxamide (R04559, EC 4.3.2.2). Catalysed by adenylosuccinate lyase: G8E03_10325.
1-(5'-Phosphoribosyl)-5-amino-4-imidazolecarboxamide <=> 1-(5'-Phosphoribosyl)-5-formamido-4-imidazolecarboxamide. 10-Formyltetrahydrofolate + 1-(5'-Phosphoribosyl)-5-amino-4-imidazolecarboxamide <=> Tetrahydrofolate + 1-(5'-Phosphoribosyl)-5-formamido-4-imidazolecarboxamide (R04560, EC 2.1.2.3). Catalysed by phosphoribosylaminoimidazolecarboxamide formyltransferase / IMP cyclohydrolase: purH.
(2S,3S)-3-Hydroxy-2-methylbutanoyl-CoA <=> 2-Methylacetoacetyl-CoA. (2S,3S)-3-Hydroxy-2-methylbutanoyl-CoA + NAD+ <=> 2-Methylacetoacetyl-CoA + NADH + H+ (R04203, EC 1.1.1.35). Catalysed by 3-hydroxyacyl-CoA dehydrogenase / enoyl-CoA hydratase / 3-hydroxybutyryl-CoA epimerase: G8E03_09290.
(2S,3S)-3-Hydroxy-2-methylbutanoyl-CoA <=> 2-Methylbut-2-enoyl-CoA. (2S,3S)-3-Hydroxy-2-methylbutanoyl-CoA <=> 2-Methylbut-2-enoyl-CoA + H2O (R04204, EC 4.2.1.17). Catalysed by 3-hydroxyacyl-CoA dehydrogenase / enoyl-CoA hydratase / 3-hydroxybutyryl-CoA epimerase: G8E03_09290.
2-Octaprenyl-6-methoxy-1,4-benzoquinone <=> 2-Octaprenyl-3-methyl-6-methoxy-1,4-benzoquinone. 2-Octaprenyl-6-methoxy-1,4-benzoquinone + S-Adenosyl-L-methionine <=> 2-Octaprenyl-3-methyl-6-methoxy-1,4-benzoquinone + S-Adenosyl-L-homocysteine (R04990). Catalysed by demethylmenaquinone methyltransferase / 2-methoxy-6-polyprenyl-1,4-benzoquinol methylase: ubiE.
Ethanol <=> Acetaldehyde. Ethanol + 2 Ferricytochrome c <=> 2 Ferrocytochrome c + Acetaldehyde + 2 H+ (R05198, EC 1.1.2.8). Catalysed by alcohol dehydrogenase (cytochrome c): G8E03_02220.
2-Octaprenyl-3-methyl-5-hydroxy-6-methoxy-1,4-benzoquinone <=> Ubiquinone-8. 2-Octaprenyl-3-methyl-5-hydroxy-6-methoxy-1,4-benzoquinone + S-Adenosyl-L-methionine <=> Ubiquinone-8 + S-Adenosyl-L-homocysteine (R05614, EC 2.1.1.64). Catalysed by 2-polyprenyl-6-hydroxyphenyl methylase / 3-demethylubiquinone-9 3-methyltransferase: ubiG.
Very-long-chain acyl-CoA <=> Very-long-chain alpha-carboxyacyl-CoA. ATP + Very-long-chain acyl-CoA + HCO3- <=> ADP + Orthophosphate + Very-long-chain alpha-carboxyacyl-CoA (R13256, EC 6.4.1.-). Catalysed by acetyl-CoA/propionyl-CoA/long-chain acyl-CoA carboxylase, biotin carboxylase, biotin carboxyl carrier protein: G8E03_02265, G8E03_02305.
UDP-glucose <=> D-Glucose 1-phosphate. UTP + D-Glucose 1-phosphate <=> Diphosphate + UDP-glucose (R00289, EC 2.7.7.9). Catalysed by UTP--glucose-1-phosphate uridylyltransferase: galU (G8E03_03255).
D-Fructose <=> D-Fructose 6-phosphate. ATP + D-Fructose <=> ADP + D-Fructose 6-phosphate (R00760, EC 2.7.1.4). Catalysed by fructokinase: G8E03_00035, G8E03_10660.
UDP-glucose <=> Sucrose 6'-phosphate. UDP-glucose + D-Fructose 6-phosphate <=> UDP + Sucrose 6'-phosphate (R00766, EC 2.4.1.14). Catalysed by sucrose-phosphate synthase: G8E03_17040.
Sucrose <=> D-Fructose. Sucrose + H2O <=> D-Fructose + D-Glucose (R00801, EC 3.2.1.20). Catalysed by alpha-glucosidase: G8E03_00045, G8E03_02600, G8E03_02605, G8E03_06445, G8E03_12190.
Prephytoene diphosphate <=> all-trans-Phytoene + Diphosphate (R07270, EC 2.5.1.32). Catalysed by 15-cis-phytoene synthase: G8E03_08710.
Enzyme N6-(dihydrolipoyl)lysine + NAD+ <=> Enzyme N6-(lipoyl)lysine + NADH + H+ (R07618, EC 1.8.1.4). Catalysed by dihydrolipoyl dehydrogenase: lpdA.

[Other genes on the map]
G8E03_08160: pyruvate, phosphate dikinase [K01006; EC 2.7.9.1]
plsX (G8E03_07800): phosphate acyltransferase PlsX [K03621; EC 2.3.1.274]

Name of this pathway: Biosynthesis of secondary metabolites - Pontivivens nitratireducens
KEGG pathway mon01110

[Modules complete in this genome]
Valine/isoleucine biosynthesis, pyruvate => valine / 2-oxobutanoate => isoleucine (M00019)
Cysteine biosynthesis, serine => cysteine (M00021)
Shikimate pathway, phosphoenolpyruvate + erythrose-4P => chorismate (M00022)
Tryptophan biosynthesis, chorismate => tryptophan (M00023)
Leucine biosynthesis, 2-oxoisovalerate => 2-oxoisocaproate (M00432)
dTDP-L-Rha biosynthesis, Glc-1P => dTDP-L-Rha (M00793)
